A KEGG organism pathway
Organism: Microbacterium binotii (Prokaryotes > Bacteria > Actinomycetota > Microbacterium)
Projected from a reference pathway through KEGG orthologs, so not all of it need apply to this organism.
Only part of this genome's gene assignments is listed here. (part 1 of 2)

Reaction sequence 1
Step 1: beta-D-Glucose 6-phosphate <=> D-Glucono-1,5-lactone 6-phosphate. beta-D-Glucose 6-phosphate + NADP+ <=> D-Glucono-1,5-lactone 6-phosphate + NADPH + H+ (R02736, EC 1.1.1.363, 1.1.1.49). Catalysed by glucose-6-phosphate 1-dehydrogenase: zwf (LXM64_08145), LXM64_15225. Alternatively: beta-D-Glucose 6-phosphate + NAD+ <=> D-Glucono-1,5-lactone 6-phosphate + NADH + H+ (R10907, EC 1.1.1.363). Catalysed by glucose-6-phosphate 1-dehydrogenase: zwf, LXM64_15225.
Step 2: D-Glucono-1,5-lactone 6-phosphate <=> 6-Phospho-D-gluconate. D-Glucono-1,5-lactone 6-phosphate + H2O <=> 6-Phospho-D-gluconate (R02035, EC 3.1.1.31). Catalysed by 6-phosphogluconolactonase: pgl (LXM64_02910), pgl (LXM64_08135).
Step 3: 6-Phospho-D-gluconate <=> D-Ribulose 5-phosphate. 6-Phospho-D-gluconate + NADP+ <=> D-Ribulose 5-phosphate + CO2 + NADPH + H+ (R01528, EC 1.1.1.44). Catalysed by 6-phosphogluconate dehydrogenase: gndA (LXM64_05790), gnd (LXM64_10220). Alternatively: 6-Phospho-D-gluconate + NAD+ <=> D-Ribulose 5-phosphate + CO2 + NADH + H+ (R10221, EC 1.1.1.343). Catalysed by 6-phosphogluconate dehydrogenase: gndA, gnd.
Step 4: D-Ribulose 5-phosphate <=> D-Xylulose 5-phosphate (R01529, EC 5.1.3.1). Catalysed by ribulose-phosphate 3-epimerase: rpe (LXM64_08560).
Step 5: From the product of step 3: D-Ribulose 5-phosphate <=> D-Ribose 5-phosphate. D-Ribose 5-phosphate <=> D-Ribulose 5-phosphate (R01056, EC 5.3.1.6). Catalysed by ribose 5-phosphate isomerase B: LXM64_07905.
Step 6: D-Ribose 5-phosphate + D-Xylulose 5-phosphate <=> Sedoheptulose 7-phosphate + D-Glyceraldehyde 3-phosphate. Sedoheptulose 7-phosphate + D-Glyceraldehyde 3-phosphate <=> D-Ribose 5-phosphate + D-Xylulose 5-phosphate (R01641, EC 2.2.1.1). Catalysed by transketolase: tkt (LXM64_08160), LXM64_14890, LXM64_14895.
Step 7: Sedoheptulose 7-phosphate + D-Glyceraldehyde 3-phosphate <=> D-Erythrose 4-phosphate + D-Fructose 6-phosphate (R08575, EC 2.2.1.2). Catalysed by transaldolase: tal (LXM64_08155).
Step 8: D-Erythrose 4-phosphate + D-Xylulose 5-phosphate <=> D-Fructose 6-phosphate + D-Glyceraldehyde 3-phosphate. D-Fructose 6-phosphate + D-Glyceraldehyde 3-phosphate <=> D-Erythrose 4-phosphate + D-Xylulose 5-phosphate (R01067, EC 2.2.1.1). Catalysed by transketolase: tkt, LXM64_14890, LXM64_14895.
Step 9: D-Fructose 6-phosphate <=> alpha-D-Glucose 6-phosphate. alpha-D-Glucose 6-phosphate <=> D-Fructose 6-phosphate (R13199, EC 5.3.1.9). Catalysed by glucose-6-phosphate isomerase: pgi (LXM64_05760), LXM64_08150.
Step 10: alpha-D-Glucose 6-phosphate <=> beta-D-Glucose 6-phosphate (R02739, EC 5.3.1.9). Catalysed by glucose-6-phosphate isomerase: pgi, LXM64_08150.

Reaction sequence 2 (genes listed for only part of it)
Step 1: Oxaloacetate + Propanoyl-CoA <=> 2-Methylcitrate. Reaction R00931.
Step 2: 2-Methylcitrate <=> 2-Methyl-trans-aconitate. Reaction R11263.
Step 3: 2-Methyl-trans-aconitate <=> (Z)-But-2-ene-1,2,3-tricarboxylate. Reaction R11264.
Alternative to steps 2-3: 2-Methylcitrate <=> (Z)-But-2-ene-1,2,3-tricarboxylate. 2-Methylcitrate <=> (Z)-But-2-ene-1,2,3-tricarboxylate + H2O (R04424, EC 4.2.1.79). Catalysed by 2-methylcitrate dehydratase: LXM64_14185.
Step 4: (Z)-But-2-ene-1,2,3-tricarboxylate <=> (2S,3R)-3-Hydroxybutane-1,2,3-tricarboxylate. Reaction R04425.
Step 5: (2S,3R)-3-Hydroxybutane-1,2,3-tricarboxylate <=> Succinate. (2S,3R)-3-Hydroxybutane-1,2,3-tricarboxylate <=> Pyruvate + Succinate (R00409, EC 4.1.3.30). Catalysed by isocitrate/methylisocitrate lyase: aceA (LXM64_03905); methylisocitrate lyase: prpB (LXM64_14180).
Step 6: Succinate <=> Fumarate. Quinone + Succinate <=> Hydroquinone + Fumarate (R02164, EC 1.3.5.1). Catalysed by succinate dehydrogenase flavoprotein subunit: sdhA (LXM64_12290); succinate dehydrogenase iron-sulfur subunit: LXM64_12295; succinate dehydrogenase cytochrome b subunit: sdhC (LXM64_12280); succinate dehydrogenase membrane anchor subunit: LXM64_12285.
Step 7: Fumarate <=> (S)-Malate. (S)-Malate <=> Fumarate + H2O (R01082, EC 4.2.1.2). Catalysed by fumarate hydratase, class II: LXM64_05965.
Step 8: (S)-Malate <=> Oxaloacetate. (S)-Malate + NAD+ <=> Oxaloacetate + NADH + H+ (R00342, EC 1.1.1.37). Catalysed by malate dehydrogenase: LXM64_01260. Alternatively: (S)-Malate + Quinone <=> Oxaloacetate + Hydroquinone (R00361, EC 1.1.5.4). Catalysed by malate dehydrogenase (quinone): mqo (LXM64_04540).

Reaction sequence 3
Step 1: Acetyl-CoA <=> Acetyl phosphate. Acetyl-CoA + Orthophosphate <=> CoA + Acetyl phosphate (R00230, EC 2.3.1.8). Catalysed by phosphate acetyltransferase: pta (LXM64_04485).
Step 2: Acetyl phosphate <=> Acetate. ATP + Acetate <=> ADP + Acetyl phosphate (R00315, EC 2.7.2.1). Catalysed by acetate kinase: LXM64_04490.

Reaction sequence 4 (genes listed for only part of it)
Step 1: CO2 + D-Ribulose 1,5-bisphosphate <=> 3-Phospho-D-glycerate. Reaction R00024.
Step 2: 3-Phospho-D-glycerate <=> 3-Phospho-D-glyceroyl phosphate. ATP + 3-Phospho-D-glycerate <=> ADP + 3-Phospho-D-glyceroyl phosphate (R01512, EC 2.7.2.3). Catalysed by phosphoglycerate kinase: LXM64_08115.
Step 3: 3-Phospho-D-glyceroyl phosphate <=> D-Glyceraldehyde 3-phosphate. D-Glyceraldehyde 3-phosphate + Orthophosphate + NAD+ <=> 3-Phospho-D-glyceroyl phosphate + NADH + H+ (R01061, EC 1.2.1.12). Catalysed by glyceraldehyde 3-phosphate dehydrogenase (phosphorylating): gap (LXM64_08110).
Step 4: D-Glyceraldehyde 3-phosphate <=> Glycerone phosphate (R01015, EC 5.3.1.1). Catalysed by triosephosphate isomerase (TIM): tpiA (LXM64_08120).
Step 5: D-Glyceraldehyde 3-phosphate + Glycerone phosphate <=> D-Fructose 1,6-bisphosphate. D-Fructose 1,6-bisphosphate <=> Glycerone phosphate + D-Glyceraldehyde 3-phosphate (R01068, EC 4.1.2.13). Catalysed by fructose-bisphosphate aldolase, class II: fbaA (LXM64_06005), LXM64_13315.
Step 6: D-Fructose 1,6-bisphosphate <=> D-Fructose 6-phosphate. D-Fructose 1,6-bisphosphate + H2O <=> D-Fructose 6-phosphate + Orthophosphate (R00762, EC 3.1.3.11). Catalysed by fructose-1,6-bisphosphatase II: glpX (LXM64_06010).
Step 7: D-Fructose 6-phosphate + D-Glyceraldehyde 3-phosphate <=> D-Erythrose 4-phosphate + D-Xylulose 5-phosphate. Reaction R01067 (tkt, LXM64_14890, LXM64_14895), as in step 8 of reaction sequence 1.
Step 8: D-Erythrose 4-phosphate + Glycerone phosphate <=> Sedoheptulose 1,7-bisphosphate. Sedoheptulose 1,7-bisphosphate <=> Glycerone phosphate + D-Erythrose 4-phosphate (R01829, EC 4.1.2.13). Catalysed by fructose-bisphosphate aldolase, class II: fbaA, LXM64_13315.
Step 9: From the product of step 7: D-Erythrose 4-phosphate + D-Fructose 6-phosphate <=> Sedoheptulose 7-phosphate + D-Glyceraldehyde 3-phosphate. Reaction R08575 (tal), as in step 7 of reaction sequence 1.
Step 10: From the product of step 8: Sedoheptulose 1,7-bisphosphate <=> Sedoheptulose 7-phosphate. Reaction R01845.
Step 11: Sedoheptulose 7-phosphate + D-Glyceraldehyde 3-phosphate <=> D-Ribose 5-phosphate + D-Xylulose 5-phosphate. Reaction R01641 (tkt, LXM64_14890, LXM64_14895), as in step 6 of reaction sequence 1.
Step 12: D-Ribose 5-phosphate <=> D-Ribulose 5-phosphate. Reaction R01056 (LXM64_07905), as in step 5 of reaction sequence 1.
Step 13: From the product of step 11: D-Xylulose 5-phosphate <=> D-Ribulose 5-phosphate. Reaction R01529 (rpe), as in step 4 of reaction sequence 1.
Step 14: D-Ribulose 5-phosphate <=> D-Ribulose 1,5-bisphosphate. Reaction R01523.

Reaction sequence 5 (genes listed for only part of it)
Step 1: Acetyl-CoA <=> Pyruvate. Reaction R01196 or R10866.
Step 2: Pyruvate <=> Phosphoenolpyruvate. Reaction R00199 or R00206.
Step 3: Phosphoenolpyruvate <=> Oxaloacetate. Orthophosphate + Oxaloacetate <=> H2O + Phosphoenolpyruvate + CO2 (R00345, EC 4.1.1.31). Catalysed by phosphoenolpyruvate carboxylase: LXM64_05825.
Alternative to steps 2-3: Pyruvate <=> Oxaloacetate. ATP + Pyruvate + HCO3- <=> ADP + Orthophosphate + Oxaloacetate (R00344, EC 6.4.1.1). Catalysed by pyruvate carboxylase: LXM64_10110.
Step 4: Oxaloacetate <=> (S)-Malate. Reaction R00342 (LXM64_01260), as in step 8 of reaction sequence 2.
Step 5: (S)-Malate <=> Fumarate. Reaction R01082 (LXM64_05965), as in step 7 of reaction sequence 2.
Step 6: Fumarate <=> Succinate. Reaction R02164 (sdhA, LXM64_12295, sdhC, LXM64_12285), as in step 6 of reaction sequence 2.
Step 7: Succinate <=> Succinyl-CoA. ATP + Succinate + CoA <=> ADP + Orthophosphate + Succinyl-CoA (R00405, EC 6.2.1.5). Catalysed by succinyl-CoA synthetase alpha subunit: sucD (LXM64_12605); succinyl-CoA synthetase beta subunit: sucC (LXM64_12610).
Step 8: Succinyl-CoA <=> 2-Oxoglutarate. Reaction R01197.
Step 9: 2-Oxoglutarate <=> Isocitrate. Isocitrate + NADP+ <=> 2-Oxoglutarate + CO2 + NADPH + H+ (R00267, EC 1.1.1.42). Catalysed by isocitrate dehydrogenase: LXM64_12530.
Step 10: Isocitrate <=> cis-Aconitate. Isocitrate <=> cis-Aconitate + H2O (R01900, EC 4.2.1.3). Catalysed by aconitate hydratase: LXM64_09005.
Step 11: cis-Aconitate <=> Citrate. Citrate <=> cis-Aconitate + H2O (R01325, EC 4.2.1.3). Catalysed by aconitate hydratase: LXM64_09005.
Step 12: Citrate <=> (3S)-Citryl-CoA. Reaction R01322.
Step 13: (3S)-Citryl-CoA <=> Oxaloacetate + Acetyl-CoA. Reaction R00354.

Reaction sequence 6
Step 1: 5-Amino-6-(1-D-ribitylamino)uracil <=> 5-Amino-5-(4-hydroxybenzyl)-6-(D-ribitylimino)-5,6-dihydrouracil. 5-Amino-6-(1-D-ribitylamino)uracil + L-Tyrosine + S-Adenosyl-L-methionine <=> 5-Amino-5-(4-hydroxybenzyl)-6-(D-ribitylimino)-5,6-dihydrouracil + Iminoglycine + L-Methionine + 5'-Deoxyadenosine (R12161, EC 2.5.1.147). Catalysed by FO synthase: cofG (LXM64_14320).
Step 2: 5-Amino-5-(4-hydroxybenzyl)-6-(D-ribitylimino)-5,6-dihydrouracil <=> 7,8-Didemethyl-8-hydroxy-5-deazariboflavin. 5-Amino-5-(4-hydroxybenzyl)-6-(D-ribitylimino)-5,6-dihydrouracil + S-Adenosyl-L-methionine <=> 7,8-Didemethyl-8-hydroxy-5-deazariboflavin + Ammonia + L-Methionine + 5'-Deoxyadenosine (R12162, EC 4.3.1.32). Catalysed by FO synthase: cofG.
Step 3: New starting compound: (2S)-2-Phospholactate <=> (2S)-Lactyl-2-diphospho-5'-guanosine. (2S)-2-Phospholactate + GTP <=> (2S)-Lactyl-2-diphospho-5'-guanosine + Diphosphate (R09397, EC 2.7.7.68). Catalysed by 2-phospho-L-lactate/phosphoenolpyruvate guanylyltransferase: LXM64_14335.
Step 4: (2S)-Lactyl-2-diphospho-5'-guanosine + 7,8-Didemethyl-8-hydroxy-5-deazariboflavin <=> Coenzyme F420-0. 7,8-Didemethyl-8-hydroxy-5-deazariboflavin + (2S)-Lactyl-2-diphospho-5'-guanosine <=> Coenzyme F420-0 + GMP (R09398, EC 2.7.8.28). Catalysed by LPPG:FO 2-phospho-L-lactate transferase: cofD (LXM64_14510).
Step 5: Coenzyme F420-0 <=> Coenzyme F420-1. Coenzyme F420-0 + GTP + L-Glutamate <=> Coenzyme F420-1 + GDP + Orthophosphate (R09399, EC 6.3.2.31). Catalysed by coenzyme F420-0:L-glutamate ligase / coenzyme F420-1:gamma-L-glutamate ligase: cofE (LXM64_03890).
Step 6: Coenzyme F420-1 <=> Coenzyme F420. Coenzyme F420-1 + GTP + L-Glutamate <=> Coenzyme F420 + GDP + Orthophosphate (R09400, EC 6.3.2.34). Catalysed by coenzyme F420-0:L-glutamate ligase / coenzyme F420-1:gamma-L-glutamate ligase: cofE.

Reaction sequence 7 (genes listed for only part of it)
Step 1: p-Xylene <=> 4-Methylbenzyl alcohol. Reaction R05288.
Step 2: 4-Methylbenzyl alcohol <=> p-Tolualdehyde. 4-Methylbenzyl alcohol + NAD+ <=> p-Tolualdehyde + NADH + H+ (R05282, EC 1.1.1.90). Catalysed by aryl-alcohol dehydrogenase: LXM64_00635, LXM64_14805.
Step 3: p-Tolualdehyde <=> Toluate. p-Tolualdehyde + NADP+ + H2O <=> Toluate + NADPH + H+ (R05289, EC 1.2.1.28). Catalysed by benzaldehyde dehydrogenase (NAD): LXM64_14855.
Step 4: New starting compound: o-Xylene <=> 2-Methylbenzyl alcohol. Reaction R05442.
Step 5: 2-Methylbenzyl alcohol <=> 2-Methylbenzaldehyde. 2-Methylbenzyl alcohol + NAD+ <=> 2-Methylbenzaldehyde + NADH + H+ (R05348, EC 1.1.1.90). Catalysed by aryl-alcohol dehydrogenase: LXM64_00635, LXM64_14805.
Step 6: 2-Methylbenzaldehyde <=> o-Toluate. 2-Methylbenzaldehyde + NADP+ + H2O <=> o-Toluate + NADPH + H+ (R05663, EC 1.2.1.28). Catalysed by benzaldehyde dehydrogenase (NAD): LXM64_14855.
Step 7: New starting compound: m-Xylene <=> 3-Methylbenzyl alcohol. Reaction R05443.
Step 8: 3-Methylbenzyl alcohol <=> 3-Methylbenzaldehyde. 3-Methylbenzyl alcohol + NAD+ <=> 3-Methylbenzaldehyde + NADH + H+ (R05347, EC 1.1.1.90). Catalysed by aryl-alcohol dehydrogenase: LXM64_00635, LXM64_14805.
Step 9: 3-Methylbenzaldehyde <=> m-Methylbenzoate. 3-Methylbenzaldehyde + NADP+ + H2O <=> m-Methylbenzoate + NADPH + H+ (R05664, EC 1.2.1.28). Catalysed by benzaldehyde dehydrogenase (NAD): LXM64_14855.

Reaction sequence 8 (genes listed for only part of it)
Step 1: Phosphoenolpyruvate <=> (2R)-O-Phospho-3-sulfolactate. Reaction R07476.
Step 2: (2R)-O-Phospho-3-sulfolactate <=> (2R)-3-Sulfolactate. (2R)-O-Phospho-3-sulfolactate + H2O <=> (2R)-3-Sulfolactate + Orthophosphate (R05789, EC 3.1.3.71). Catalysed by 2-phosphosulfolactate phosphatase: LXM64_02420.
Step 3: (2R)-3-Sulfolactate <=> 3-Sulfopyruvate. (2R)-3-Sulfolactate + NAD+ <=> 3-Sulfopyruvate + NADH + H+ (R07136, EC 1.1.1.37). Catalysed by malate dehydrogenase: LXM64_01260.
Step 4: 3-Sulfopyruvate <=> Sulfoacetaldehyde. 3-Sulfopyruvate <=> Sulfoacetaldehyde + CO2 (R05774, EC 4.1.1.79). Catalysed by sulfopyruvate decarboxylase subunit alpha: LXM64_00810; sulfopyruvate decarboxylase subunit beta: LXM64_00805.
Step 5: Sulfoacetaldehyde <=> Coenzyme M. Reaction R09153.

Reaction sequence 9 (genes listed for only part of it)
Step 1: Toluene <=> Benzyl alcohol. Reaction R02550.
Step 2: Benzyl alcohol <=> Benzaldehyde. Benzyl alcohol + NAD+ <=> Benzaldehyde + NADH + H+ (R01763, EC 1.1.1.90). Catalysed by aryl-alcohol dehydrogenase: LXM64_00635, LXM64_14805.
Step 3: Benzaldehyde <=> Benzoate. Benzaldehyde + NAD+ + H2O <=> Benzoate + NADH + H+ (R01419, EC 1.2.1.28). Catalysed by benzaldehyde dehydrogenase (NAD): LXM64_14855.

Further reactions
Acetyl-CoA <=> Malonyl-CoA. ATP + Acetyl-CoA + HCO3- <=> ADP + Orthophosphate + Malonyl-CoA (R00742, EC 6.4.1.2). Catalysed by acetyl-CoA/propionyl-CoA/long-chain acyl-CoA carboxylase, biotin carboxylase, biotin carboxyl carrier protein: LXM64_12170.
3-Hydroxypropionyl-CoA <=> Propenoyl-CoA. 3-Hydroxypropionyl-CoA <=> Propenoyl-CoA + H2O (R03045, EC 4.2.1.17). Catalysed by enoyl-CoA hydratase: LXM64_14165.
Propanoyl-CoA <=> (S)-Methylmalonyl-CoA. ATP + Propanoyl-CoA + HCO3- <=> ADP + Orthophosphate + (S)-Methylmalonyl-CoA (R01859, EC 6.4.1.3). Catalysed by acetyl-CoA/propionyl-CoA/long-chain acyl-CoA carboxylase, biotin carboxylase, biotin carboxyl carrier protein: LXM64_12170; propionyl-CoA/long-chain acyl-CoA carboxylase carboxyl transferase subunit: LXM64_12135.
Succinate semialdehyde <=> 4-Hydroxybutanoic acid. 4-Hydroxybutanoic acid + NADP+ <=> Succinate semialdehyde + H+ + NADPH (R09281, EC 1.1.1.-). Catalysed by succinate semialdehyde reductase (NADPH): LXM64_14080.
Crotonoyl-CoA <=> (S)-3-Hydroxybutanoyl-CoA. (S)-3-Hydroxybutanoyl-CoA <=> Crotonoyl-CoA + H2O (R03026, EC 4.2.1.17). Catalysed by enoyl-CoA hydratase: LXM64_14165.
Acetoacetyl-CoA <=> Acetyl-CoA. 2 Acetyl-CoA <=> CoA + Acetoacetyl-CoA (R00238, EC 2.3.1.16, 2.3.1.9). Catalysed by acetyl-CoA C-acetyltransferase: LXM64_07140, LXM64_10730; acetyl-CoA acyltransferase: LXM64_08985, LXM64_14170.
Catechol <=> 2-Hydroxymuconate semialdehyde. Catechol + Oxygen <=> 2-Hydroxymuconate semialdehyde (R00816, EC 1.13.11.2). Catalysed by catechol 2,3-dioxygenase: LXM64_01880; catechol 2,3-dioxygenase: LXM64_09805.
Acetaldehyde <=> Acetyl-CoA. Acetaldehyde + CoA + NAD+ <=> Acetyl-CoA + NADH + H+ (R00228, EC 1.2.1.10). Catalysed by acetaldehyde dehydrogenase / alcohol dehydrogenase: adhE (LXM64_07180).
4-Methylcatechol <=> 2-Hydroxy-5-methyl-cis,cis-muconic semialdehyde. 4-Methylcatechol + Oxygen <=> 2-Hydroxy-5-methyl-cis,cis-muconic semialdehyde (R05295, EC 1.13.11.2). Catalysed by catechol 2,3-dioxygenase: LXM64_01880; catechol 2,3-dioxygenase: LXM64_09805.
Oxaloacetate + Acetyl-CoA <=> Citrate. Citrate + CoA <=> Acetyl-CoA + H2O + Oxaloacetate (R00351, EC 2.3.3.1). Catalysed by citrate synthase: LXM64_06445.
Isocitrate <=> Oxalosuccinate. Isocitrate + NADP+ <=> Oxalosuccinate + NADPH + H+ (R01899, EC 1.1.1.42). Catalysed by isocitrate dehydrogenase: LXM64_12530.
Oxalosuccinate <=> 2-Oxoglutarate. Oxalosuccinate <=> 2-Oxoglutarate + CO2 (R00268, EC 1.1.1.42). Catalysed by isocitrate dehydrogenase: LXM64_12530.
2-Oxoglutarate <=> L-Glutamate. L-Glutamate + NADP+ + H2O <=> 2-Oxoglutarate + Ammonia + NADPH + H+ (R00248, EC 1.4.1.13, 1.4.1.4). Catalysed by glutamate dehydrogenase (NADP+): gdhA (LXM64_05815); glutamate synthase (NADPH) large chain: gltB (LXM64_08500); glutamate synthase (NADPH) small chain: LXM64_08495.
5-Aminopentanoate <=> 5-Oxopentanoate. 5-Aminopentanoate + 2-Oxoglutarate <=> 5-Oxopentanoate + L-Glutamate (R02274, EC 2.6.1.48). Catalysed by 4-aminobutyrate aminotransferase / (S)-3-amino-2-methylpropionate transaminase / 5-aminovalerate transaminase: gabT (LXM64_03955).
5-Oxopentanoate <=> Glutarate. 5-Oxopentanoate + NAD+ + H2O <=> Glutarate + NADH + H+ (R02401, EC 1.2.1.20). Catalysed by succinate-semialdehyde dehydrogenase / glutarate-semialdehyde dehydrogenase: LXM64_03975, LXM64_12420.
Glutaryl-CoA <=> Crotonoyl-CoA. Glutaryl-CoA + Electron-transferring flavoprotein <=> Crotonoyl-CoA + Reduced electron-transferring flavoprotein + CO2 (R02488, EC 1.3.8.6). Catalysed by glutaryl-CoA dehydrogenase: LXM64_12630, LXM64_14105, LXM64_14715.
Glycine <=> L-Serine. 5,10-Methylenetetrahydrofolate + Glycine + H2O <=> Tetrahydrofolate + L-Serine (R00945, EC 2.1.2.1). Catalysed by glycine hydroxymethyltransferase: LXM64_12470.
D-Glycerate <=> 2-Phospho-D-glycerate. D-Glycerate + ATP <=> 2-Phospho-D-glycerate + ADP (R08572, EC 2.7.1.165). Catalysed by glycerate 2-kinase: LXM64_01990.
2-Phospho-D-glycerate <=> Phosphoenolpyruvate. 2-Phospho-D-glycerate <=> Phosphoenolpyruvate + H2O (R00658, EC 4.2.1.11). Catalysed by enolase 1/2/3: eno (LXM64_05860).
2-(1,2-Epoxy-1,2-dihydrophenyl)acetyl-CoA <=> 2-Oxepin-2(3H)-ylideneacetyl-CoA (R09837, EC 5.3.3.18). Catalysed by 2-(1,2-epoxy-1,2-dihydrophenyl)acetyl-CoA isomerase: LXM64_14245.
3-Oxo-5,6-dehydrosuberyl-CoA <=> 5-Carboxy-2-pentenoyl-CoA. 3-Oxo-5,6-dehydrosuberyl-CoA + CoA <=> 5-Carboxy-2-pentenoyl-CoA + Acetyl-CoA (R09839, EC 2.3.1.223). Catalysed by 2-(1,2-epoxy-1,2-dihydrophenyl)acetyl-CoA isomerase: LXM64_14245.
5-Carboxy-2-pentenoyl-CoA <=> (3S)-3-Hydroxyadipyl-CoA. 5-Carboxy-2-pentenoyl-CoA + H2O <=> (3S)-3-Hydroxyadipyl-CoA (R06942, EC 4.2.1.17). Catalysed by enoyl-CoA hydratase: LXM64_14165.
(3S)-3-Hydroxyadipyl-CoA <=> 3-Oxoadipyl-CoA. (3S)-3-Hydroxyadipyl-CoA + NAD+ <=> 3-Oxoadipyl-CoA + NADH + H+ (R06941, EC 1.1.1.157). Catalysed by 3-hydroxybutyryl-CoA dehydrogenase: LXM64_08680.
3-Oxoadipyl-CoA <=> Succinyl-CoA. Succinyl-CoA + Acetyl-CoA <=> CoA + 3-Oxoadipyl-CoA (R00829, EC 2.3.1.16). Catalysed by acetyl-CoA acyltransferase: LXM64_08985, LXM64_14170.
Acetate <=> Acetyl-CoA. ATP + Acetate + CoA <=> AMP + Diphosphate + Acetyl-CoA (R00235, EC 6.2.1.1). Catalysed by acetyl-CoA synthetase: LXM64_01310, acs (LXM64_04600), acs (LXM64_05425).
10-Formyltetrahydrofolate <=> 5,10-Methenyltetrahydrofolate. 5,10-Methenyltetrahydrofolate + H2O <=> 10-Formyltetrahydrofolate + H+ (R01655, EC 3.5.4.9). Catalysed by methylenetetrahydrofolate dehydrogenase (NADP+) / methenyltetrahydrofolate cyclohydrolase: LXM64_12465.
5,10-Methenyltetrahydrofolate <=> 5,10-Methylenetetrahydrofolate. 5,10-Methylenetetrahydrofolate + NADP+ <=> 5,10-Methenyltetrahydrofolate + NADPH (R01220, EC 1.5.1.5). Catalysed by methylenetetrahydrofolate dehydrogenase (NADP+) / methenyltetrahydrofolate cyclohydrolase: LXM64_12465.
5,10-Methylenetetrahydrofolate <=> 5-Methyltetrahydrofolate. 5-Methyltetrahydrofolate + NAD+ <=> 5,10-Methylenetetrahydrofolate + NADH + H+ (R07168, EC 1.5.1.54). Catalysed by methylenetetrahydrofolate reductase (NADH): LXM64_14915.
L-Aspartate <=> 4-Phospho-L-aspartate. ATP + L-Aspartate <=> ADP + 4-Phospho-L-aspartate (R00480, EC 2.7.2.4). Catalysed by aspartate kinase: LXM64_04520.
4-Phospho-L-aspartate <=> L-Aspartate 4-semialdehyde. L-Aspartate 4-semialdehyde + Orthophosphate + NADP+ <=> 4-Phospho-L-aspartate + NADPH + H+ (R02291, EC 1.2.1.11). Catalysed by aspartate-semialdehyde dehydrogenase: LXM64_04535.
L-Ribulose 5-phosphate <=> D-Xylulose 5-phosphate (R05850, EC 5.1.3.4). Catalysed by L-ribulose-5-phosphate 4-epimerase: LXM64_02775, LXM64_05495.
3-Oxopropanoate <=> Acetyl-CoA. 3-Oxopropanoate + CoA + NAD+ <=> Acetyl-CoA + CO2 + NADH + H+ (R00705, EC 1.2.1.18, 1.2.1.27). Catalysed by malonate-semialdehyde dehydrogenase (acetylating) / methylmalonate-semialdehyde dehydrogenase: LXM64_02345.
3-Oxopropanoate <=> Acetyl-CoA. 3-Oxopropanoate + CoA + NADP+ <=> Acetyl-CoA + CO2 + NADPH + H+ (R00706, EC 1.2.1.18). Catalysed by malonate-semialdehyde dehydrogenase (acetylating) / methylmalonate-semialdehyde dehydrogenase: LXM64_02345.
D-Fructose 6-phosphate <=> D-Fructose 1,6-bisphosphate. ATP + D-Fructose 6-phosphate <=> ADP + D-Fructose 1,6-bisphosphate (R00756, EC 2.7.1.11). Catalysed by ATP-dependent phosphofructokinase / diphosphate-dependent phosphofructokinase: LXM64_11200.
Thiosulfate <=> Tetrathionate. 2 Thiosulfate + Decylubiquinone <=> Tetrathionate + Decylubiquinol (R07177, EC 1.8.5.2). Catalysed by thiosulfate dehydrogenase (quinone) large subunit: LXM64_01285.
Acetaldehyde <=> Acetate. Acetaldehyde + NADP+ + H2O <=> Acetate + NADPH + H+ (R00711, EC 1.2.1.-). Catalysed by aldehyde dehydrogenase: LXM64_15915.
Glycolate <=> Glyoxylate. Glycolate + Oxygen <=> Glyoxylate + Hydrogen peroxide (R00475, EC 1.1.3.15). Catalysed by glycolate dehydrogenase FAD-linked subunit: LXM64_12490.
Glycolate <=> Glyoxylate. Glycolate + Acceptor <=> Glyoxylate + Reduced acceptor (R00476, EC 1.1.99.14). Catalysed by glycolate dehydrogenase FAD-linked subunit: LXM64_12490.
(S)-Malate <=> Glyoxylate. (S)-Malate + CoA <=> Acetyl-CoA + H2O + Glyoxylate (R00472, EC 2.3.3.9). Catalysed by malate synthase: aceB (LXM64_03900).
Pyruvate <=> Phosphoenolpyruvate. ATP + Pyruvate <=> ADP + Phosphoenolpyruvate (R00200, EC 2.7.1.40). Catalysed by pyruvate kinase: pyk (LXM64_08490).
Phosphoenolpyruvate <=> Enolpyruvoyl-2-diphospho-5'-guanosine. Phosphoenolpyruvate + GTP <=> Enolpyruvoyl-2-diphospho-5'-guanosine + Diphosphate (R12646, EC 2.7.7.105). Catalysed by 2-phospho-L-lactate/phosphoenolpyruvate guanylyltransferase: LXM64_14335.
Enolpyruvoyl-2-diphospho-5'-guanosine + 7,8-Didemethyl-8-hydroxy-5-deazariboflavin <=> Dehydro coenzyme F420-0. Enolpyruvoyl-2-diphospho-5'-guanosine + 7,8-Didemethyl-8-hydroxy-5-deazariboflavin <=> GMP + Dehydro coenzyme F420-0 (R12648, EC 2.7.8.28). Catalysed by LPPG:FO 2-phospho-L-lactate transferase: cofD.

This pathway is Microbial metabolism in diverse environments - Microbacterium binotii.
KEGG pathway mbin01120
Class: Pathway map
